Reactions with no subsystem in Gallibacterium anatis UMN179 (part 2 of 2)
Subsystem of KBase model GCF_000209675.1, a genome-scale metabolic model of Gallibacterium anatis UMN179. It holds 222 reactions and 171 genes.

- NADPH + H+ + 8-methyl-3-oxo-decanoyl-ACP ⇌ NADP + 8-methyl-3-hydroxy-decanoyl-ACP in the cytosol. 8-methyl-3-oxo-decanoyl-ACP:NADP+ oxidoreductase (EC 1.1.1.0), encoded by UMN179_RS04940.
- 8-methyl-3-hydroxy-decanoyl-ACP → H2O + 8-methyl-trans-dec-2-enoyl-ACP in the cytosol. 8-methyl-3-hydroxy-decanoyl-ACP hydro-lyase (EC 4.2.1.0), no gene assigned.
- NADH + H+ + 8-methyl-trans-dec-2-enoyl-ACP → NAD + 8-methyl-decanoyl-ACP in the cytosol. 8-methyl-trans-dec-2-enoyl-ACP:NAD+ oxidoreductase (A-specific) (EC 1.3.1.0), encoded by UMN179_RS09345.
- Malonyl-acyl-carrierprotein- + 8-methyl-decanoyl-ACP → CO2 + ACP + 10-methyl-3-oxo-dodecanoyl-ACP in the cytosol. 8-methyl-decanoyl-ACP:malonyl-[acyl-carrier-protein] C-acyltransferase (decarboxylating) (EC 2.3.1.0), encoded by UMN179_RS04930.
- NADPH + H+ + 10-methyl-3-oxo-dodecanoyl-ACP ⇌ NADP + 10-methyl-3-hydroxy-dodecanoyl-ACP in the cytosol. 10-methyl-3-oxo-dodecanoyl-ACP:NADP+ oxidoreductase (EC 1.1.1.0), encoded by UMN179_RS04940.
- 10-methyl-3-hydroxy-dodecanoyl-ACP → H2O + 10-methyl-trans-dodec-2-enoyl-ACP in the cytosol. 10-methyl-3-hydroxy-dodecanoyl-ACP hydro-lyase (EC 4.2.1.0), no gene assigned.
- NADH + H+ + 10-methyl-trans-dodec-2-enoyl-ACP → NAD + 10-methyl-dodecanoyl-ACP in the cytosol. 10-methyl-trans-dodec-2-enoyl-ACP:NAD+ oxidoreductase (A-specific) (EC 1.3.1.0), encoded by UMN179_RS09345.
- Malonyl-acyl-carrierprotein- + 10-methyl-dodecanoyl-ACP → CO2 + ACP + 12-methyl-3-oxo-tetra-decanoyl-ACP in the cytosol. 10-methyl-dodecanoyl-ACP:malonyl-[acyl-carrier-protein] C-acyltransferase (decarboxylating) (EC 2.3.1.0), encoded by UMN179_RS04930.
- NADPH + H+ + 12-methyl-3-oxo-tetra-decanoyl-ACP ⇌ NADP + 12-methyl-3-hydroxy-tetra-decanoyl-ACP in the cytosol. 12-methyl-3-oxo-tetra-decanoyl-ACP:NADP+ oxidoreductase (EC 1.1.1.0), encoded by UMN179_RS04940.
- 12-methyl-3-hydroxy-tetra-decanoyl-ACP → H2O + 12-methyl-trans-tetra-dec-2-enoyl-ACP in the cytosol. 12-methyl-3-hydroxy-tetra-decanoyl-ACP hydro-lyase (EC 4.2.1.0), no gene assigned.
- NADH + H+ + 12-methyl-trans-tetra-dec-2-enoyl-ACP → NAD + 12-methyl-tetra-decanoyl-ACP in the cytosol. 12-methyl-trans-tetra-dec-2-enoyl-ACP:NAD+ oxidoreductase (A-specific) (EC 1.3.1.0), encoded by UMN179_RS09345.
- Malonyl-acyl-carrierprotein- + 12-methyl-tetra-decanoyl-ACP → CO2 + ACP + 14-methyl-3-oxo-hexa-decanoyl-ACP in the cytosol. 12-methyl-tetra-decanoyl-ACP:malonyl-[acyl-carrier-protein] C-acyltransferase (decarboxylating) (EC 2.3.1.0), encoded by UMN179_RS04930.
- NADPH + H+ + 14-methyl-3-oxo-hexa-decanoyl-ACP ⇌ NADP + 14-methyl-3-hydroxy-hexa-decanoyl-ACP in the cytosol. 14-methyl-3-oxo-hexa-decanoyl-ACP:NADP+ oxidoreductase (EC 1.1.1.0), encoded by UMN179_RS04940.
- 14-methyl-3-hydroxy-hexa-decanoyl-ACP → H2O + 14-methyl-trans-hexa-dec-2-enoyl-ACP in the cytosol. 14-methyl-3-hydroxy-hexa-decanoyl-ACP hydro-lyase (EC 4.2.1.0), no gene assigned.
- NADH + H+ + 14-methyl-trans-hexa-dec-2-enoyl-ACP → NAD + 14-methyl-hexa-decanoyl-ACP in the cytosol. 14-methyl-trans-hexa-dec-2-enoyl-ACP:NAD+ oxidoreductase (A-specific) (EC 1.3.1.0), encoded by UMN179_RS09345.
- 24 CDPglycerol + Diglucosyl-1,2 diisohexadecanoylglycerol ⇌ 24 CMP + 24 H+ + Isohexadecanoyllipoteichoic acid (n=24), linked, unsubstituted in the cytosol. isohexadecanoyl-lipoteichoic acid synthesis (n=24), linked, unsubstituted (EC 2.7.8.12), encoded by UMN179_RS10750.
- 24 UDP-N-acetylglucosamine + Isohexadecanoyllipoteichoic acid (n=24), linked, unsubstituted ⇌ 24 UDP + Isohexadecanoyllipoteichoic acid (n=24), linked, N-acetyl-D-glucosamine in the cytosol. isohexadecanoyl-lipoteichoic acid synthesis (n=24), linked, N-acetylglucosamine substituted (EC 2.7.8.-), encoded by UMN179_RS02945.
- Citrate ⇌ Isocitrate in the cytosol. citrate hydroxymutase (EC 4.2.1.3), encoded by UMN179_RS09725. KEGG R01324.
- → DNA replication in the cytosol. DNA replication, encoded by UMN179_RS10935 and UMN179_RS05250 and UMN179_RS10235 and UMN179_RS07505 and UMN179_RS12260 and UMN179_RS02495 and UMN179_RS07140 and UMN179_RS04260 and UMN179_RS02000 and UMN179_RS12335 and UMN179_RS05465 and UMN179_RS04265 and UMN179_RS07290 and UMN179_RS01855 and UMN179_RS04565 and UMN179_RS10240 and UMN179_RS09785 and UMN179_RS10145 and UMN179_RS04370 and UMN179_RS02430.
- Isopentenyldiphosphate + all-trans-Heptaprenyl diphosphate → PPi + H+ + Farnesylfarnesylgeraniol in the cytosol. rxn12008 (EC 2.5.1.-), encoded by UMN179_RS04975. KEGG R05611.
- H2O + gly-asp-L ⇌ Glycine + L-Aspartate in the cytosol. aminopeptidase (EC 3.4.13.18), encoded by UMN179_RS00155 or UMN179_RS10965 or UMN179_RS11300 or UMN179_RS10485 or UMN179_RS08675.
- H2O + Gly-Phe ⇌ Glycine + L-Phenylalanine in the cytosol. Gly-Phe aminopeptidase (EC 3.4.11.2), encoded by UMN179_RS00155 or UMN179_RS10965 or UMN179_RS11300 or UMN179_RS10485 or UMN179_RS08675.
- H2O + L-alanylglycine ⇌ Glycine + L-Alanine in the cytosol. aminopeptidase (EC 3.4.13.18), encoded by UMN179_RS00155 or UMN179_RS10965 or UMN179_RS11300 or UMN179_RS10485 or UMN179_RS08675.
- H2O + Gly-Tyr ⇌ Glycine + L-Tyrosine in the cytosol. Gly-Try aminopeptidase (EC 3.4.11.2), encoded by UMN179_RS00155 or UMN179_RS10965 or UMN179_RS11300 or UMN179_RS10485 or UMN179_RS08675.
- H2O + Gly-Gln ⇌ Glycine + L-Glutamine in the cytosol. aminopeptidase (EC 3.4.13.18), encoded by UMN179_RS00155 or UMN179_RS10965 or UMN179_RS11300 or UMN179_RS10485 or UMN179_RS08675.
- H2O + Gly-Cys ⇌ Glycine + L-Cysteine in the cytosol. Gly-Cys aminopeptidase (EC 3.4.11.2), encoded by UMN179_RS00155 or UMN179_RS10965 or UMN179_RS11300 or UMN179_RS10485 or UMN179_RS08675.
- H2O + gly-glu-L ⇌ L-Glutamate + Glycine in the cytosol. methionyl aminopeptidase, encoded by UMN179_RS00155 or UMN179_RS10965 or UMN179_RS11300 or UMN179_RS10485 or UMN179_RS08675.
- ATP + L-Glutamate + 10-Formyltetrahydrofolate → ADP + Phosphate + H+ + 10-Formyl-THF-L-glutamate in the cytosol. 10-Formyltetrahydrofolate:L-glutamate ligase (ADP-forming) (EC 6.3.2.12, 6.3.2.17), encoded by UMN179_RS00865. KEGG R01654.
- H2O + ala-L-glu-L ⇌ L-Glutamate + L-Alanine in the cytosol. methionyl aminopeptidase, encoded by UMN179_RS00155 or UMN179_RS10965 or UMN179_RS11300 or UMN179_RS10485 or UMN179_RS08675.
- 2-Oxoglutarate + 4-Hydroxy-L-glutamate ⇌ L-Glutamate + 4-Hydroxy-2-oxoglutarate in the cytosol. 4-Hydroxy-L-glutamate:2-oxoglutarate aminotransferase (EC 2.6.1.23), encoded by UMN179_RS11285 and UMN179_RS07195. KEGG R03266.
- H2O + ala-L-Thr-L ⇌ L-Alanine + L-Threonine in the cytosol. methionyl aminopeptidase, encoded by UMN179_RS00155 or UMN179_RS10965 or UMN179_RS11300 or UMN179_RS10485 or UMN179_RS08675.
- H2O + Ala-Gln ⇌ L-Alanine + L-Glutamine in the cytosol. aminopeptidase (EC 3.4.13.18), encoded by UMN179_RS00155 or UMN179_RS10965 or UMN179_RS11300 or UMN179_RS10485 or UMN179_RS08675.
- H2O + ala-L-asp-L ⇌ L-Alanine + L-Aspartate in the cytosol. aminopeptidase (EC 3.4.13.18), encoded by UMN179_RS00155 or UMN179_RS10965 or UMN179_RS11300 or UMN179_RS10485 or UMN179_RS08675.
- H2O + Ala-His ⇌ L-Alanine + L-Histidine in the cytosol. aminopeptidase (EC 3.4.13.18), encoded by UMN179_RS00155 or UMN179_RS10965 or UMN179_RS11300 or UMN179_RS10485 or UMN179_RS08675.
- H2O + H+ + met-L-ala-L ⇌ L-Alanine + L-Methionine in the cytosol. methionyl aminopeptidase, encoded by UMN179_RS00155 or UMN179_RS10965 or UMN179_RS11300 or UMN179_RS10485 or UMN179_RS08675.
- H2O + Gly-Met ⇌ Glycine + L-Methionine in the cytosol. aminopeptidase (EC 3.4.13.18), encoded by UMN179_RS00155 or UMN179_RS10965 or UMN179_RS11300 or UMN179_RS10485 or UMN179_RS08675.
- H2O + Gly-Leu ⇌ Glycine + L-Leucine in the cytosol. Gly-Leu aminopeptidase (EC 3.4.11.2), encoded by UMN179_RS00155 or UMN179_RS10965 or UMN179_RS11300 or UMN179_RS10485 or UMN179_RS08675.
- H2O + gly-asn-L ⇌ Glycine + L-Asparagine in the cytosol. methionyl aminopeptidase, encoded by UMN179_RS00155 or UMN179_RS10965 or UMN179_RS11300 or UMN179_RS10485 or UMN179_RS08675.
- S-Adenosyl-homocysteine + H+ + 5-Methyltetrahydropteroyltri-L-glutamate ⇌ S-Adenosyl-L-methionine + Tetrahydropteroyltri-L-glutamate in the cytosol. Methyltransferase (EC 2.1.1.-), encoded by UMN179_RS01900.
- S-Adenosyl-L-methionine + Putrescine → CO2 + 5-Methylthioadenosine + Spermidine in the cytosol. Spermidine synthase, no gene assigned.
- H+ + 5-Methylthioadenosine + L-Homoserine → H2O + S-Adenosyl-L-methionine in the cytosol. S-Adenosyl-L-methionine hydrolase (EC 3.3.1.2), no gene assigned. KEGG R00175.
- NAD + TTP ⇌ NADP + H+ + dTDP in the cytosol. NAD kinase (dTTP) (EC 2.7.1.23), encoded by UMN179_RS11550.
- H2O + gly-pro-L → Glycine + L-Proline in the cytosol. methionyl aminopeptidase, encoded by UMN179_RS00155 or UMN179_RS10965 or UMN179_RS11300 or UMN179_RS10485 or UMN179_RS08675.
- ATP + CoA + fa4 → PPi + AMP + fa4coa in the cytosol. FACOAL150(anteiso) (EC 6.2.1.3), encoded by UMN179_RS00615 and UMN179_RS10825.
- ATP + H2CO3 + AIR → ADP + Phosphate + H+ + 5'-Phosphoribosyl-4-carboxy-5-aminoimidazole in the cytosol. NCAIR synthetase and NCAIR mutase, encoded by UMN179_RS11290 and UMN179_RS11295.
- NADH + H+ + 14-methyl-trans-pentadec-2-enoyl-ACP → NAD + 14-methyl-pentadecanoyl-ACP in the cytosol. 14-methyl-trans-pentadec-2-enoyl-ACP:NAD+ oxidoreductase (A-specific) (EC 1.3.1.0), encoded by UMN179_RS09345.
- 24 CDPglycerol + Diglucosyl-1,2 diisoheptadecanoylglycerol ⇌ 24 CMP + 24 H+ + Isoheptadecanoyllipoteichoic acid (n=24), linked, unsubstituted in the cytosol. isoheptadecanoyl-lipoteichoic acid synthesis (n=24), linked, unsubstituted (EC 2.7.8.12), encoded by UMN179_RS10750.
- 24 UDP-N-acetylglucosamine + Isoheptadecanoyllipoteichoic acid (n=24), linked, unsubstituted ⇌ 24 UDP + Isoheptadecanoyllipoteichoic acid (n=24), linked, N-acetyl-D-glucosamine in the cytosol. isoheptadecanoyl-lipoteichoic acid synthesis (n=24), linked, N-acetylglucosamine substituted (EC 2.7.8.-), encoded by UMN179_RS02945.
- Acetyl-CoA + Carboxybiotin-carboxyl-carrier protein → Malonyl-CoA + Holo-[carboxylase] in the cytosol. Acetyl-CoA:carbon-dioxide ligase (ADP-forming) (EC 6.4.1.2), encoded by UMN179_RS10605 and UMN179_RS12195. KEGG R04386.
- NADH + H+ + 10-methyl-trans-undec-2-enoyl-ACP → NAD + 10-methyl-undecanoyl-ACP in the cytosol. 10-methyl-trans-undec-2-enoyl-ACP:NAD+ oxidoreductase (A-specific) (EC 1.3.1.0), encoded by UMN179_RS09345.
- Malonyl-acyl-carrierprotein- + 10-methyl-undecanoyl-ACP → CO2 + ACP + 12-methyl-3-oxo-tridecanoyl-ACP in the cytosol. 10-methyl-undecanoyl-ACP:malonyl-[acyl-carrier-protein] C-acyltransferase (decarboxylating) (EC 2.3.1.0), encoded by UMN179_RS04930.
- NADPH + H+ + 12-methyl-3-oxo-tridecanoyl-ACP ⇌ NADP + 12-methyl-3-hydroxy-tridecanoyl-ACP in the cytosol. 12-methyl-3-oxo-tridecanoyl-ACP:NADP+ oxidoreductase (EC 1.1.1.0), encoded by UMN179_RS04940.
- NADH + H+ + 6-methyl-trans-hept-2-enoyl-ACP → NAD + 6-methyl-heptanoyl-ACP in the cytosol. 6-methyl-trans-hept-2-enoyl-ACP:NAD+ oxidoreductase (A-specific) (EC 1.3.1.0), encoded by UMN179_RS09345.
- Malonyl-acyl-carrierprotein- + 6-methyl-heptanoyl-ACP → CO2 + ACP + 8-methyl-3-oxo-nonanoyl-ACP in the cytosol. 6-methyl-heptanoyl-ACP:malonyl-[acyl-carrier-protein] C-acyltransferase (decarboxylating) (EC 2.3.1.0), encoded by UMN179_RS04930.
- NADPH + H+ + 8-methyl-3-oxo-nonanoyl-ACP ⇌ NADP + 8-methyl-3-hydroxy-nonanoyl-ACP in the cytosol. 8-methyl-3-oxo-nonanoyl-ACP:NADP+ oxidoreductase (EC 1.1.1.0), encoded by UMN179_RS04940.
- 24 CDPglycerol + Diglucosyl-1,2 distearoylglycerol ⇌ 24 CMP + 24 H+ + Stearoyllipoteichoic acid (n=24), linked, unsubstituted in the cytosol. stearoyl-lipoteichoic acid synthesis (n=24), linked, unsubstituted (EC 2.7.8.12), encoded by UMN179_RS10750.
- 24 UDP-N-acetylglucosamine + Stearoyllipoteichoic acid (n=24), linked, unsubstituted ⇌ 24 UDP + Stearoyllipoteichoic acid (n=24), linked, N-acetyl-D-glucosamine in the cytosol. stearoyl-lipoteichoic acid synthesis (n=24), linked, N-acetylglucosamine substituted (EC 2.7.8.-), encoded by UMN179_RS02945.
- H+ + dATP + GMP ⇌ GDP + dADP in the cytosol. guanylate kinase (GMP:dATP), encoded by UMN179_RS04540.
- → RNA transcription in the cytosol. RNA transcription, encoded by UMN179_RS06335 and UMN179_RS10875 and UMN179_RS05925 and UMN179_RS07885 and UMN179_RS04275 and UMN179_RS06975 and UMN179_RS04570 and UMN179_RS06970 and UMN179_RS05730 and UMN179_RS09380.
- H2O + Ala-Leu → L-Alanine + L-Leucine in the cytosol. aminopeptidase (EC 3.4.13.18), encoded by UMN179_RS00155 or UMN179_RS10965 or UMN179_RS11300 or UMN179_RS10485 or UMN179_RS08675.
- 24 CDPglycerol + Diglucosyl-1,2 diisotetradecanoylglycerol ⇌ 24 CMP + 24 H+ + Isotetradecanoyllipoteichoic acid (n=24), linked, unsubstituted in the cytosol. isotetradecanoyl-lipoteichoic acid synthesis (n=24), linked, unsubstituted (EC 2.7.8.12), encoded by UMN179_RS10750.
- 24 UDP-N-acetylglucosamine + Isotetradecanoyllipoteichoic acid (n=24), linked, unsubstituted ⇌ 24 UDP + Isotetradecanoyllipoteichoic acid (n=24), linked, N-acetyl-D-glucosamine in the cytosol. isotetradecanoyl-lipoteichoic acid synthesis (n=24), linked, N-acetylglucosamine substituted (EC 2.7.8.-), encoded by UMN179_RS02945.
- ATP + CoA + fa12 → PPi + AMP + fa12coa in the cytosol. FACOAL170(anteiso) (EC 6.2.1.3), encoded by UMN179_RS00615 and UMN179_RS10825.
- O2 + 2-Octaprenyl-6-methoxyphenol → H2O + 2-Octaprenyl-6-methoxy-1,4-benzoquinone in the cytosol. 2-octaprenyl-6-methoxyphenol hydroxylase, encoded by UMN179_RS04220.
- → Protein biosynthesis in the cytosol. Protein biosynthesis, encoded by UMN179_RS09410 and UMN179_RS02220 and UMN179_RS10375 and UMN179_RS02560 and UMN179_RS00420 and UMN179_RS05775 and UMN179_RS05855 and UMN179_RS04375 and UMN179_RS08690 and UMN179_RS07620 and UMN179_RS07950 and UMN179_RS05845 and UMN179_RS02200 and UMN179_RS05820 and UMN179_RS04655 and UMN179_RS05740 and UMN179_RS04560 and UMN179_RS04965 and UMN179_RS10185 and UMN179_RS05725 and UMN179_RS05825 and UMN179_RS04650 and UMN179_RS11430 and UMN179_RS03925 and UMN179_RS06955 and UMN179_RS05770 and UMN179_RS11435 and UMN179_RS08060 and UMN179_RS05805 and UMN179_RS07610 and UMN179_RS04270 and UMN179_RS03955 and UMN179_RS05760 and UMN179_RS05765 and UMN179_RS01340 and UMN179_RS06165 and UMN179_RS05735 and UMN179_RS05860 and UMN179_RS07880 and UMN179_RS07215 and UMN179_RS06660 and UMN179_RS00035 and UMN179_RS10690 and UMN179_RS07895 and UMN179_RS05800 and UMN179_RS06960 and UMN179_RS05815 and UMN179_RS02215 and UMN179_RS10245 and UMN179_RS05810 and UMN179_RS07605 and UMN179_RS05835 and UMN179_RS11040 and UMN179_RS05750 and UMN179_RS06965 and UMN179_RS04970 and UMN179_RS05790 and UMN179_RS05795 and UMN179_RS07220 and UMN179_RS08470 and UMN179_RS05780 and UMN179_RS05850 and UMN179_RS05745 and UMN179_RS09780 and UMN179_RS07495 and UMN179_RS10370 and UMN179_RS05785 and UMN179_RS05840 and UMN179_RS06785 and UMN179_RS10615 and UMN179_RS06770 and UMN179_RS04920 and UMN179_RS05830.
- H2O + Adenosine 3-5-bisphosphate → Phosphate + AMP in the cytosol. Adenosine 3',5'-bisphosphate 3'-phosphohydrolase (EC 3.1.3.7), encoded by UMN179_RS08350. KEGG R00188.
- ALCTT ⇌ 2-Oxo-3-hydroxyisovalerate in the cytosol. 2-Acetolactate methylmutase (EC 5.4.99.3), encoded by UMN179_RS04595. KEGG R03052.
- hexadecanoyl-acp + Malonyl-acyl-carrierprotein- → CO2 + ACP + 3-Oxooctodecanoyl-ACP in the cytosol. 3-Oxooctodecanoyl-ACP:malonyl-[acyl-carrier-protein] C-acyltransferase (decarboxylating) (EC 2.3.1.0), encoded by UMN179_RS04930.
- NADPH + H+ + 3-Oxooctodecanoyl-ACP ⇌ NADP + 3-Hydroxyoctodecanoyl-ACP in the cytosol. 3-Hydroxyoctodecanoyl-ACP:NADP+ oxidoreductase (EC 1.1.1.0), encoded by UMN179_RS04940.
- H2O + 5-Hydroxyisourate → CO2 + H+ + (R)-Allantoin in the cytosol. rxn04132, no gene assigned. KEGG R06063.
- 24 CDPglycerol + Diglucosyl-1,2 dianteisopentadecanoylglycerol ⇌ 24 CMP + 24 H+ + Anteisopentadecanoyllipoteichoic acid (n=24), linked, unsubstituted in the cytosol. anteisopentadecanoyl-lipoteichoic acid synthesis (n=24), linked, unsubstituted (EC 2.7.8.12), encoded by UMN179_RS10750.
- 24 UDP-N-acetylglucosamine + Anteisopentadecanoyllipoteichoic acid (n=24), linked, unsubstituted ⇌ 24 UDP + Anteisopentadecanoyllipoteichoic acid (n=24), linked, N-acetyl-D-glucosamine in the cytosol. anteisopentadecanoyl-lipoteichoic acid synthesis (n=24), linked, N-acetylglucosamine substituted (EC 2.7.8.-), encoded by UMN179_RS02945.
- D-Glucose ⇌ D-Fructose in the cytosol. D-glucose aldose-ketose-isomerase (EC 5.3.1.5), encoded by UMN179_RS02820. KEGG R00307.
- ATP + D-Fructose ⇌ ADP + H+ + D-fructose-6-phosphate in the cytosol. ATP:D-fructose 6-phosphotransferase (EC 2.7.1.1, 2.7.1.4), encoded by UMN179_RS04730 and UMN179_RS05565. KEGG R00760.
- D-mannose-6-phosphate ⇌ D-fructose-6-phosphate in the cytosol. D-mannose-6-phosphate aldose-ketose-isomerase (EC 5.3.1.8), encoded by UMN179_RS03810. KEGG R00772.
- D-glucose-6-phosphate ⇌ D-fructose-6-phosphate in the cytosol. D-glucose-6-phosphate aldose-ketose-isomerase (EC 5.3.1.9), encoded by UMN179_RS03515. KEGG R00771.
- 24 CDPglycerol + Diglucosyl-1,2 dianteisoheptadecanoylglycerol ⇌ 24 CMP + 24 H+ + Anteisoheptadecanoyllipoteichoic acid (n=24), linked, unsubstituted in the cytosol. anteisoheptadecanoyl-lipoteichoic acid synthesis (n=24), linked, unsubstituted (EC 2.7.8.12), encoded by UMN179_RS10750.
- 24 UDP-N-acetylglucosamine + Anteisoheptadecanoyllipoteichoic acid (n=24), linked, unsubstituted ⇌ 24 UDP + Anteisoheptadecanoyllipoteichoic acid (n=24), linked, N-acetyl-D-glucosamine in the cytosol. anteisoheptadecanoyl-lipoteichoic acid synthesis (n=24), linked, N-acetylglucosamine substituted (EC 2.7.8.-), encoded by UMN179_RS02945.
- ATP + DKH ⇌ ADP + H+ + DKHP in the cytosol. ATP:5-dehydro-2-deoxy-D-gluconate 6-phosphotransferase, encoded by UMN179_RS08520 and UMN179_RS07385.
- ATP + CoA + fa1 → PPi + AMP + fa1coa in the cytosol. FACOAL140(ISO) (EC 6.2.1.3), encoded by UMN179_RS00615 and UMN179_RS10825.
- Quinol + 2 NO ⇌ H2O + Chinone + Nitrous oxide in the cytosol. Nitrous-oxide:(acceptor) oxidoreductase (NO-forming) (EC 1.7.99.7), encoded by UMN179_RS08405.
- NADH + H+ + 4-methyl-trans-pent-2-enoyl-ACP → NAD + 4-methyl-pentanoyl-ACP in the cytosol. 4-methyl-trans-pent-2-enoyl-ACP:NAD+ oxidoreductase (A-specific) (EC 1.3.1.0), encoded by UMN179_RS09345.
- Malonyl-acyl-carrierprotein- + 4-methyl-pentanoyl-ACP → CO2 + ACP + 6-methyl-3-oxo-heptanoyl-ACP in the cytosol. 4-methyl-pentanoyl-ACP:malonyl-[acyl-carrier-protein] C-acyltransferase (decarboxylating) (EC 2.3.1.0), encoded by UMN179_RS04930.
- NADPH + H+ + 6-methyl-3-oxo-heptanoyl-ACP ⇌ NADP + 6-methyl-3-hydroxy-heptanoyl-ACP in the cytosol. 6-methyl-3-oxo-heptanoyl-ACP:NADP+ oxidoreductase (EC 1.1.1.0), encoded by UMN179_RS04940.
- NADH + H+ + 12-methyl-trans-tridec-2-enoyl-ACP → NAD + 12-methyl-tridecanoyl-ACP in the cytosol. 12-methyl-trans-tridec-2-enoyl-ACP:NAD+ oxidoreductase (A-specific) (EC 1.3.1.0), encoded by UMN179_RS09345.
- Malonyl-acyl-carrierprotein- + 12-methyl-tridecanoyl-ACP → CO2 + ACP + 14-methyl-3-oxo-pentadecanoyl-ACP in the cytosol. 12-methyl-tridecanoyl-ACP:malonyl-[acyl-carrier-protein] C-acyltransferase (decarboxylating) (EC 2.3.1.0), encoded by UMN179_RS04930.
- NADPH + H+ + 14-methyl-3-oxo-pentadecanoyl-ACP ⇌ NADP + 14-methyl-3-hydroxy-pentadecanoyl-ACP in the cytosol. 14-methyl-3-oxo-pentadecanoyl-ACP:NADP+ oxidoreductase (EC 1.1.1.0), encoded by UMN179_RS04940.
- H2O + Glycerone-phosphate → Phosphate + Glycerone in the cytosol. Glycerone phosphate phosphohydrolase (alkaline optimum) (EC 3.1.3.1, 3.1.3.2), encoded by UMN179_RS08985 and UMN179_RS06840 and UMN179_RS02260 and UMN179_RS09675 and UMN179_RS03915 and UMN179_RS05205 and UMN179_RS09705 and UMN179_RS09695. KEGG R01010.
- H+ + Glycerol-3-phosphate + Palmitoyl-CoA → CoA + 1-hexadecanoyl-sn-glycerol 3-phosphate in the cytosol. glycerol-3-phosphate: acyl-coa acyltransferase (16:0) (EC 2.3.1.15), encoded by UMN179_RS03860 or (UMN179_RS04925 and UMN179_RS11595).
- Palmitoyl-CoA + 1-hexadecanoyl-sn-glycerol 3-phosphate → CoA + 1,2-dihexadecanoyl-sn-glycerol 3-phosphate in the cytosol. palmitoyl-1-acylglycerol-3-phosphate O-acyltransferase (EC 2.3.1.51), encoded by UMN179_RS03080.
- ATP + CoA + fa11 → PPi + AMP + fa11coa in the cytosol. FACOAL170(ISO) (EC 6.2.1.3), encoded by UMN179_RS00615 and UMN179_RS10825.
- 24 CDPglycerol + Diglucosyl-1,2 diisopentadecanoylglycerol ⇌ 24 CMP + 24 H+ + Isopentadecanoyllipoteichoic acid (n=24), linked, unsubstituted in the cytosol. isopentadecanoyl-lipoteichoic acid synthesis (n=24), linked, unsubstituted (EC 2.7.8.12), encoded by UMN179_RS10750.
- 24 UDP-N-acetylglucosamine + Isopentadecanoyllipoteichoic acid (n=24), linked, unsubstituted ⇌ 24 UDP + Isopentadecanoyllipoteichoic acid (n=24), linked, N-acetyl-D-glucosamine in the cytosol. isopentadecanoyl-lipoteichoic acid synthesis (n=24), linked, N-acetylglucosamine substituted (EC 2.7.8.-), encoded by UMN179_RS02945.
- ATP + CoA + fa3 → PPi + AMP + fa3coa in the cytosol. FACOAL150(ISO) (EC 6.2.1.3), encoded by UMN179_RS00615 and UMN179_RS10825.
- NAD + Dihydrolipoamide ⇌ NADH + H+ + Lipoamide in the cytosol. Dihydrolipoamide:NAD+ oxidoreductase (EC 1.8.1.4), encoded by UMN179_RS10990. KEGG R01698.
- NADH + H+ + 8-methyl-trans-non-2-enoyl-ACP → NAD + 8-methyl-nonanoyl-ACP in the cytosol. 8-methyl-trans-non-2-enoyl-ACP:NAD+ oxidoreductase (A-specific) (EC 1.3.1.0), encoded by UMN179_RS09345.
- Malonyl-acyl-carrierprotein- + 8-methyl-nonanoyl-ACP → CO2 + ACP + 10-methyl-3-oxo-undecanoyl-ACP in the cytosol. 8-methyl-nonanoyl-ACP:malonyl-[acyl-carrier-protein] C-acyltransferase (decarboxylating) (EC 2.3.1.0), encoded by UMN179_RS04930.
- NADPH + H+ + 10-methyl-3-oxo-undecanoyl-ACP ⇌ NADP + 10-methyl-3-hydroxy-undecanoyl-ACP in the cytosol. 10-methyl-3-oxo-undecanoyl-ACP:NADP+ oxidoreductase (EC 1.1.1.0), encoded by UMN179_RS04940.
- 24 CDPglycerol + Diglucosyl-1,2 dimyristoylglycerol ⇌ 24 CMP + 24 H+ + Myristoyllipoteichoic acid (n=24), linked, unsubstituted in the cytosol. myristoyl-lipoteichoic acid synthesis (n=24), linked, unsubstituted (EC 2.7.8.12), encoded by UMN179_RS10750.
- 24 UDP-N-acetylglucosamine + Myristoyllipoteichoic acid (n=24), linked, unsubstituted ⇌ 24 UDP + Myristoyllipoteichoic acid (n=24), linked, N-acetyl-D-glucosamine in the cytosol. myristoyl-lipoteichoic acid synthesis (n=24), linked, N-acetylglucosamine substituted (EC 2.7.8.-), encoded by UMN179_RS02945.
- Phosphate + Glycogen ⇌ Glucose-1-phosphate + glycogen(n-1) in the cytosol. 1,4-alpha-glucan-branching enzyme, encoded by UMN179_RS00860.
- 45 CDPglycerol + N-Acetyl-beta-D-mannosaminyl-1,4-N-acetyl-D- glucosaminyldiphosphoundecaprenol ⇌ 45 CMP + 45 H+ + Prenol-45n teichoic acid in the cytosol. CDP-glycerol:poly(glycerophosphate) glycerophosphotransferase (EC 2.7.8.12), encoded by UMN179_RS10750.
- H2O + 5-Hydroxyisourate → CO2 + H+ + Allantoin in the cytosol. rxn04133, no gene assigned. KEGG R06064.
- 24 CDPglycerol + Diglucosyl-1,2 dipalmitoylglycerol ⇌ 24 CMP + 24 H+ + Palmitoyllipoteichoic acid (n=24), linked, unsubstituted in the cytosol. palmitoyl-lipoteichoic acid synthesis (n=24), linked, unsubstituted (EC 2.7.8.12), encoded by UMN179_RS10750.
- 24 UDP-N-acetylglucosamine + Palmitoyllipoteichoic acid (n=24), linked, unsubstituted ⇌ 24 UDP + Palmitoyllipoteichoic acid (n=24), linked, N-acetyl-D-glucosamine in the cytosol. palmitoyl-lipoteichoic acid synthesis (n=24), linked, N-acetylglucosamine substituted (EC 2.7.8.-), encoded by UMN179_RS02945.
- NADP + Protein dithiol ⇌ NADPH + H+ + Protein disulfide in the cytosol. protein-dithiol:NADP+ oxidoreductase (EC 1.8.1.8), encoded by UMN179_RS09280. KEGG R03914.
- H2O + Cystathionine → NH3 + Pyruvate + Homocysteine in the cytosol. Cystathionine L-homocysteine-lyase (deaminating) (EC 4.4.1.8), encoded by UMN179_RS08585. KEGG R01285.
- TPP + ALCTT ⇌ Pyruvate + 2-Hydroxyethyl-ThPP in the cytosol. 2-Acetolactate pyruvate-lyase (carboxylating) (EC 2.2.1.6), encoded by UMN179_RS00185 and UMN179_RS07110 and UMN179_RS07105 and UMN179_RS00190. KEGG R03050.
- 2-Oxobutyrate + 2-Hydroxyethyl-ThPP ⇌ TPP + 2-Aceto-2-hydroxybutanoate in the cytosol. (S)-2-Aceto-2-hydroxybutanoate pyruvate-lyase (carboxylating) (EC 2.2.1.6), encoded by UMN179_RS00185 and UMN179_RS07110 and UMN179_RS07105 and UMN179_RS00190. KEGG R04673.
- NADH + H+ + trans-Octodec-2-enoyl-ACP → NAD + Octodecanoyl-ACP in the cytosol. trans-Octodec-2-enoyl-ACP:NAD+ oxidoreductase (A-specific) (EC 1.3.1.0), encoded by UMN179_RS09345.
- 2 H2O + 2 Tiglyl-CoA → O2 + 2 2-Methylbutyryl-CoA in the cytosol. (S)-2-methylbutanoyl-CoA:oxygen 2,3-oxidoreductase (EC 1.3.99.2), no gene assigned.
- H2O + trdox + Peptide-L-methionine ⇌ trdrd + Peptide-L-methionine (R)-S-oxide in the cytosol. peptide-methionine:thioredoxin-disulfide S-oxidoreductase (EC 1.8.4.12), encoded by UMN179_RS10970. KEGG R07607.
- H2O2 + trdrd → 2 H2O + trdox in the cytosol. hydrogen peroxide reductase (thioredoxin) (EC 1.11.1.-), encoded by UMN179_RS07450.